One subsystem of SRR9274845.asm1 (Gibbons-Lab/2021_microbiome_course_data), a genome-scale metabolic model of an organism or community that the file does not name: 4 reactions and 3 genes.
The model file names no subsystems; reactions are grouped by the subsystem or pathway that their identifiers have in BiGG, VMH, KEGG or MetaCyc, so a group may be only a fragment of its pathway.

- D-Glucarate [extracellular space] <-> D-Glucarate [cytosol]. Transport by Glut-5 Transporter into Extracellular Space, no gene assigned.
- ATP + (R)-Glycerate -> 3-Phospho-D-glycerate + ADP + H+ in the cytosol. Glycerate kinase, encoded by k141_52_18.
- ATP + Glycerol -> ADP + Glycerol 3-phosphate + H+ in the cytosol. Glycerol kinase (reversible), encoded by k141_123_12.
- H2O + NAD+ <-> AMP + NMN + 2 H+ in the cytosol. NAD diphosphatase, peroxisomal, encoded by k141_22_76.

Genes: k141_52_18, k141_123_12, k141_22_76

Subsystem: Lipid Metabolism